Sulfurospirillum_0 (cgj-tang/MAMBO_MCMC_run): Valine, leucine and isoleucine degradation
Organism: Sulfurospirillum deleyianum DSM 6946
3 reactions and 1 gene.
The model file names no subsystems; reactions are grouped by the subsystem or pathway that their identifiers have in BiGG, VMH, KEGG or MetaCyc, so a group may be only a fragment of its pathway.

1. L-Isoleucine:2-oxoglutarate aminotransferase (rxn01575_c0), EC 2.6.1.42
   2-Oxoglutarate + L-Isoleucine <=> L-Glutamate + 3MOP  (cytosol_0)
   Genes: fig|525898.7.peg.183

2. L-Valine:2-oxoglutarate aminotransferase (rxn00903_c0), EC 2.6.1.42, 2.6.1.6
   2-Oxoglutarate + L-Valine <=> L-Glutamate + 3-Methyl-2-oxobutanoate  (cytosol_0)
   Genes: fig|525898.7.peg.183

3. L-Leucine:2-oxoglutarate aminotransferase (rxn00806_c0), EC 2.6.1.42, 2.6.1.6, 2.6.1.67
   2-Oxoglutarate + L-Leucine <=> L-Glutamate + 4MOP  (cytosol_0)
   Genes: fig|525898.7.peg.183